Bacillus_subtilis_subsp._subtilis_str._168_SEED_model (yw595/SEED): Phenylalanine metabolism
Organism: Bacillus subtilis subsp. subtilis str. 168
4 reactions and 5 genes.
The model file names no subsystems; reactions are grouped by the subsystem or pathway that their identifiers have in BiGG, VMH, KEGG or MetaCyc, so a group may be only a fragment of its pathway.

1. (S)-3-hydroxyacyl-CoA:NAD+ oxidoreductase (rxn04750), EC 1.1.1.35
   NAD + (3S)-3-Hydroxyadipyl-CoA <=> NADH + H+ + 3-Oxoadipyl-CoA  (cytosol)
   Genes: peg.3289

2. 2-phenylacetamide amidohydrolase (rxn01843), EC 3.5.1.4
   H2O + H+ + 2-Phenylacetamide <=> NH3 + PACT  (cytosol)
   Genes: peg.1359

3. L-Phenylalanine:2-oxoglutarate aminotransferase (rxn00493), EC 2.6.1.1, 2.6.1.9
   2-Oxoglutarate + L-Phenylalanine <=> L-Glutamate + Phenylpyruvate  (cytosol)
   Genes: (peg.2266) or (peg.957)

4. Phenethylamine:oxygen oxidoreductase (deaminating) (rxn01903), EC 1.4.3.4
   H2O + O2 + Phenethylamine => NH3 + H2O2 + alpha-Tolualdehyde  (cytosol)
   Genes: GROWMATCH